One subsystem of Lactobacillus plantarum strain FlyG11.2.6 (Tjmoutinho/Lactobacillus), a genome-scale metabolic model of Lactiplantibacillus plantarum: 21 reactions and 31 genes.
The model file names no subsystems; reactions are grouped by the subsystem or pathway that their identifiers have in BiGG, VMH, KEGG or MetaCyc, so a group may be only a fragment of its pathway.

1. ATP:L-aspartate 4-phosphotransferase, EC 2.7.2.4
   ATP + L-Aspartate ⇌ ADP + 4-Phospho-L-aspartate  (cytosol)
   Genes: (1590_._610_._peg_._400 or 1590_._610_._peg_._73 or 1590_._610_._peg_._74) or 1590_._610_._peg_._802

2. L-Aspartate-4-semialdehyde:NADP+ oxidoreductase (phosphorylating), EC 1.2.1.11
   NADPH + H+ + 4-Phospho-L-aspartate → NADP + Phosphate + L-Aspartate4-semialdehyde  (cytosol)
   Genes: 1590_._610_._peg_._2669 or 1590_._610_._peg_._2669

3. L-Homoserine:NAD+ oxidoreductase, EC 1.1.1.3
   NAD + L-Homoserine ⇌ NADH + H+ + L-Aspartate4-semialdehyde  (cytosol)
   Genes: (1590_._610_._peg_._2637 or 1590_._610_._peg_._732) or (1590_._610_._peg_._2637 or 1590_._610_._peg_._732)

4. L-Homoserine:NADP+ oxidoreductase, EC 1.1.1.3
   NADP + L-Homoserine ⇌ NADPH + H+ + L-Aspartate4-semialdehyde  (cytosol)
   Genes: (1590_._610_._peg_._2637 or 1590_._610_._peg_._732) or (1590_._610_._peg_._2637 or 1590_._610_._peg_._732)

5. ATP:(R)-glycerate 3-phosphotransferase, EC 2.7.1.31
   ATP + Glycerate ⇌ ADP + H+ + 3-Phosphoglycerate  (cytosol)
   Genes: 1590_._610_._peg_._2138

6. 3-Phospho-D-glycerate:NAD+ 2-oxidoreductase, EC 1.1.1.95
   NAD + 3-Phosphoglycerate ⇌ NADH + H+ + 3-Phosphonooxypyruvate  (cytosol)
   Genes: 1590_._610_._peg_._1855 or 1590_._610_._peg_._2926

7. 3-Phosphoserine:2-oxoglutarate aminotransferase, EC 2.6.1.52
   2-Oxoglutarate + phosphoserine ⇌ L-Glutamate + 3-Phosphonooxypyruvate  (cytosol)
   Genes: 1590_._610_._peg_._1854

8. D-Glycerate:NADP+ 2-oxidoreductase, EC 1.1.1.79, 1.1.1.81
   NADP + Glycerate ⇌ NADPH + H+ + Hydroxypyruvate  (cytosol)
   Genes: 1590_._610_._peg_._586 or 1590_._610_._peg_._586

9. D-Glycerate:NAD+ 2-oxidoreductase, EC 1.1.1.26, 1.1.1.29, 1.1.1.81
   NAD + Glycerate ⇌ NADH + H+ + Hydroxypyruvate  (cytosol)
   Genes: 1590_._610_._peg_._586 or 1590_._610_._peg_._586 or 1590_._610_._peg_._586

10. ATP:L-homoserine O-phosphotransferase, EC 2.7.1.39
   ATP + L-Homoserine ⇌ ADP + H+ + O-Phospho-L-homoserine  (cytosol)
   Genes: 1590_._610_._peg_._731

11. O-phospho-L-homoserine phosphate-lyase (adding water;L-threonine-forming), EC 4.2.3.1, 4.2.99.2
   H2O + O-Phospho-L-homoserine → Phosphate + L-Threonine  (cytosol)
   Genes: 1590_._610_._peg_._2956

12. L-Arginine:glycine amidinotransferase, EC 2.1.4.1
   Glycine + L-Arginine ⇌ Ornithine + Glycocyamine  (cytosol)
   Genes: 1590_._610_._peg_._2862

13. rxn12191, EC 1.1.1.-, 1.1.1.1
   NADP + Choline ⇌ NADPH + H+ + Betaine aldehyde  (cytosol)
   Genes: 1590_._610_._peg_._1406 or 1590_._610_._peg_._1738 or 1590_._610_._peg_._2059 or 1590_._610_._peg_._2332 or 1590_._610_._peg_._3165

14. choline dehydrogenase, EC 1.1.1.1
   NAD + Choline ⇌ NADH + H+ + Betaine aldehyde  (cytosol)
   Genes: 1590_._610_._peg_._1406 or 1590_._610_._peg_._1738 or 1590_._610_._peg_._2059 or 1590_._610_._peg_._2332 or 1590_._610_._peg_._3165

15. L-cystathionine cysteine-lyase (deaminating; 2-oxobutanoate-forming), EC 4.4.1.1
   H2O + Cystathionine → NH3 + L-Cysteine + 2-Oxobutyrate  (cytosol)
   Genes: 1590_._610_._peg_._1813

16. L-serine hydro-lyase (adding hydrogen sulfide, L-cysteine-forming), EC 4.2.1.22
   L-Serine + H+ + H2S ⇌ H2O + L-Cysteine  (cytosol)
   Genes: 1590_._610_._peg_._1812

17. D-serine ammonia-lyase, EC 4.3.1.18
   D-Serine → NH3 + Pyruvate  (cytosol)
   Genes: 1590_._610_._peg_._2939 or 1590_._610_._peg_._2940

18. L-serine ammonia-lyase, EC 4.2.1.13, 4.3.1.17, 4.3.1.19
   L-Serine → NH3 + Pyruvate  (cytosol)
   Genes: 1590_._610_._peg_._771 and 1590_._610_._peg_._772

19. 5,10-Methylenetetrahydrofolate:glycine hydroxymethyltransferase, EC 2.1.2.1
   H2O + Glycine + 5-10-Methylenetetrahydrofolate ⇌ L-Serine + Tetrahydrofolate  (cytosol)
   Genes: 1590_._610_._peg_._145

20. L-serine hydro-lyase [adding 1-C-(indol-3-yl)glycerol 3-phosphate; L-tryptophan and glyceraldehyde-3-phosphate-forming], EC 4.2.1.20
   L-Serine + Indoleglycerol phosphate → H2O + L-Tryptophan + Glyceraldehyde3-phosphate  (cytosol)
   Genes: 1590_._610_._peg_._1413 and 1590_._610_._peg_._1414

21. S-aminomethyldihydrolipoylprotein:(6S)-tetrahydrofolate aminomethyltransferase (ammonia-forming), EC 2.1.2.10
   Tetrahydrofolate + S-Aminomethyldihydrolipoylprotein → NH3 + 5-10-Methylenetetrahydrofolate + Dihydrolipolprotein  (cytosol)
   Genes: 1590_._610_._peg_._2993 or 1590_._610_._peg_._2994

Subsystem: Glycine, serine and threonine metabolism